One subsystem of Pichia stipitis (ModelSEED/ModelSEEDDatabase), a genome-scale metabolic model of Scheffersomyces stipitis: 70 reactions.

- ADP + Thioredoxin => H2O + dADP + Thioredoxin disulfide in the c. 2'-Deoxyadenosine 5'-diphosphate:oxidized-thioredoxin, no gene assigned.
- ATP + dAMP <=> ADP + dADP in the c. ATP:dAMP phosphotransferase, no gene assigned.
- ATP + dADP <=> ADP + dATP in the c. ATP:dADP phosphotransferase, no gene assigned.
- dATP <=> Diphosphate + DNA in the c. Deoxyadenosine 5'-triphosphate:DNA deoxynucleotidyltransferase, no gene assigned.
- dGTP <=> Diphosphate + DNA in the c. Deoxyguanosine 5'-triphosphate:DNA deoxynucleotidyltransferase, no gene assigned.
- GDP + Thioredoxin => H2O + Thioredoxin disulfide + dGDP in the c. 2'-Deoxyguanosine 5'-diphosphate:oxidized-thioredoxin, no gene assigned.
- ATP + dGDP <=> ADP + dGTP in the c. ATP:dGDP phosphotransferase, no gene assigned.
- H2O + dGTP => Diphosphate + dGMP in the c. 2'-Deoxyguanosine 5'-triphosphate diphosphohydrolase, no gene assigned.
- ATP + dGMP <=> ADP + dGDP in the c. ATP:dGMP phosphotransferase, no gene assigned.
- H2O + dGMP <=> Orthophosphate + Deoxyguanosine in the c. 2'-Deoxyguanosine 5'-monophosphate phosphohydrolase, no gene assigned.
- Orthophosphate + Deoxyguanosine <=> Guanine + 2-Deoxy-D-ribose 1-phosphate in the c. Deoxyguanosine:orthophosphate ribosyltransferase, no gene assigned.
- Orthophosphate + Guanosine <=> alpha-D-Ribose 1-phosphate + Guanine in the c. guanosine:orthophosphate ribosyltransferase, no gene assigned.
- Orthophosphate + Inosine <=> alpha-D-Ribose 1-phosphate + Hypoxanthine in the c. inosine:phosphate alpha-D-ribosyltransferase, no gene assigned.
- Orthophosphate + Adenosine <=> alpha-D-Ribose 1-phosphate + Adenine in the c. Adenosine:phosphate alpha-D-ribosyltransferase, no gene assigned.
- Orthophosphate + Deoxyadenosine <=> Adenine + 2-Deoxy-D-ribose 1-phosphate in the c. Deoxyadenosine:orthophosphate ribosyltransferase, no gene assigned.
- 5-Phospho-alpha-D-ribose 1-diphosphate + Adenine <=> Diphosphate + AMP in the c. AMP:diphosphate phospho-D-ribosyltransferase, no gene assigned.
- Orthophosphate + Deoxyinosine <=> Hypoxanthine + 2-Deoxy-D-ribose 1-phosphate in the c. Deoxyinosine:orthophosphate ribosyltransferase, no gene assigned.
- H2O + NAD+ + Hypoxanthine => NADH + H+ + Xanthine in the c. hypoxanthine:NAD+ oxidoreductase, no gene assigned.
- H2O + NAD+ + Xanthine => NADH + H+ + Urate in the c. xanthine:NAD+ oxidoreductase, no gene assigned.
- H2O + Oxygen + Urate => H2O2 + 5-Hydroxyisourate in the c. Urate:oxygen oxidoreductase, no gene assigned.
- H2O + 5-Hydroxyisourate => 5-Hydroxy-2-oxo-4-ureido-2,5-dihydro-1H-imidazole-5-carboxylate in the c. 5-hydroxyisourate amidohydrolase, no gene assigned.
- H+ + 5-Hydroxy-2-oxo-4-ureido-2,5-dihydro-1H-imidazole-5-carboxylate <=> CO2 + (R)(-)-Allantoin in the c. Spontaneous, no gene assigned.
- (S)(+)-Allantoin <=> (R)(-)-Allantoin in the c. S)(+)-Allantoin racemase, no gene assigned.
- H2O + Oxygen + Hypoxanthine => H2O2 + Xanthine in the c. Hypoxanthine:oxygen oxidoreductase, no gene assigned.
- 5-Phospho-alpha-D-ribose 1-diphosphate + Hypoxanthine => Diphosphate + IMP in the c. IMP:diphosphate phospho-D-ribosyltransferase, no gene assigned.
- H2O + NAD+ + IMP => NADH + H+ + Xanthosine 5'-phosphate in the c. IMP:NAD+ oxidoreductase, no gene assigned.
- ATP + H2O + L-Glutamine + Xanthosine 5'-phosphate => Diphosphate + AMP + L-Glutamate + GMP in the c. Xanthosine-5'-phosphate:L-glutamine amido-ligase (AMP-forming), no gene assigned.
- 5-Phospho-alpha-D-ribose 1-diphosphate + Guanine <=> Diphosphate + GMP in the c. GMP:diphosphate 5-phospho-alpha-D-ribosyltransferase, no gene assigned.
- ATP + GMP <=> ADP + GDP in the c. ATP:GMP phosphotransferase, no gene assigned.
- H2O + GMP => Orthophosphate + Guanosine in the c. Guanosine 5'-monophosphate phosphohydrolase, no gene assigned.
- H2O + IMP <=> 1-(5'-Phosphoribosyl)-5-formamido-4-imidazolecarboxamide in the c. IMP 1,2-hydrolase (decyclizing), no gene assigned.
- H2O + IMP => Orthophosphate + Inosine in the c. Inosine 5'-monophosphate phosphohydrolase, no gene assigned.
- L-Aspartate + IMP + GTP => Orthophosphate + GDP + N6-(1,2-Dicarboxyethyl)-AMP in the c. IMP:L-aspartate ligase (GDP-forming), no gene assigned.
- N6-(1,2-Dicarboxyethyl)-AMP <=> AMP + Fumarate in the c. N6-(1,2-dicarboxyethyl)AMP AMP-lyase (fumarate-forming), no gene assigned.
- 1-(5'-Phosphoribosyl)-5-amino-4-(N-succinocarboxamide)-imidazole <=> Fumarate + 1-(5'-Phosphoribosyl)-5-amino-4-imidazolecarboxamide in the c. 1-(5'-Phosphoribosyl)-5-amino-4-(N-succinocarboxamide)-imidazole, no gene assigned.
- 10-Formyltetrahydrofolate + 1-(5'-Phosphoribosyl)-5-amino-4-imidazolecarboxamide => Tetrahydrofolate + 1-(5'-Phosphoribosyl)-5-formamido-4-imidazolecarboxamide in the c. 10-Formyltetrahydrofolate:5'-phosphoribosyl-5-amino-4-, no gene assigned.
- H2O + Guanine => NH3 + Xanthine in the c. Guanine aminohydrolase, no gene assigned.
- ATP + Adenosine <=> ADP + AMP in the c. ATP:adenosine 5'-phosphotransferase, no gene assigned.
- ATP + Adenylyl sulfate => ADP + 3'-Phosphoadenylyl sulfate in the c. ATP:adenylylsulfate 3'-phosphotransferase, no gene assigned.
- H2O + 3'-Phosphoadenylyl sulfate => Sulfate + Adenosine 3',5'-bisphosphate in the c. 3'-phosphoadenylyl-sulfate sulfohydrolase;, no gene assigned.
- ATP + AMP <=> 2 ADP in the m. ATP:AMP phosphotransferase, no gene assigned.
- ATP + GDP <=> ADP + GTP in the c. ATP:GDP phosphotransferase, no gene assigned.
- ATP + ADP => Orthophosphate + P1,P4-Bis(5'-adenosyl) tetraphosphate in the c. ADP:ATP adenylyltransferase, no gene assigned.
- H2O + P1,P4-Bis(5'-adenosyl) tetraphosphate => 2 ADP in the c. P1,P4-bis(5'-adenosyl)-tetraphosphate nucleotidebisphosphohydrolase, no gene assigned.
- ATP <=> Diphosphate + RNA in the c. ATP:polynucleotide adenylyltransferase;, no gene assigned.
- GTP <=> Diphosphate + RNA in the c. GTP:RNA guanylyltransferase (DNA-directed);, no gene assigned.
- ATP <=> Diphosphate + RNA in the m. GTP:RNA guanylyltransferase (DNA-directed);, no gene assigned.
- GTP <=> Diphosphate + RNA in the m. GTP:RNA guanylyltransferase (DNA-directed);, no gene assigned.
- dATP <=> Diphosphate + DNA in the m. Deoxyadenosine 5'-triphosphate:DNA deoxynucleotidyltransferase, no gene assigned.
- dGTP <=> Diphosphate + DNA in the m. Deoxyguanosine 5'-triphosphate:DNA deoxynucleotidyltransferase, no gene assigned.
- H2O + dAMP => Orthophosphate + Deoxyadenosine in the c. 2'-Deoxyadenosine 5'-monophosphate phosphohydrolase, no gene assigned.
- Deoxyadenosine => NH3 + Deoxyinosine in the c. Deoxyadenosine aminohydrolase, no gene assigned.
- H2O + (S)(+)-Allantoin <=> Allantoate in the c. (S)(+)-Allantoin amidohydrolase, no gene assigned.
- H2O + Allantoate => Urea + (-)-Ureidoglycolate in the c. Allantoate amidinohydrolase, no gene assigned.
- H2O + (-)-Ureidoglycolate <=> Glyoxylate + CO2 + 2 NH3 in the c. (S)-ureidoglycolate amidohydrolase (decarboxylating), no gene assigned.
- H2O + AMP => NH3 + IMP in the c. AMP aminohydrolase, no gene assigned.
- H2O + ADP-ribose => AMP + D-Ribose 5-phosphate in the c. ADP-ribose ribophosphohydrolase, no gene assigned.
- H2O + GTP => Diphosphate + GMP in the c. GTP diphosphohydrolase (diphosphate-forming);, no gene assigned.
- H2O + GTP => Orthophosphate + GDP in the c. GTP phosphohydrolase, no gene assigned.
- H2O + GDP => Orthophosphate + GMP in the c. GDP phosphohydrolase, no gene assigned.
- 1-(5-Phospho-D-ribosyl)-5-amino-4-imidazolecarboxylate <=> CO2 + Aminoimidazole ribotide in the c. 1-(5-Phospho-D-ribosyl)-5-amino-4-imidazolecarboxylate carboxy-lyase, no gene assigned.
- ATP <=> Diphosphate + 3',5'-Cyclic AMP in the c. ATP diphosphate-lyase (cyclizing; 3',5'-cyclic-AMP-forming), no gene assigned.
- H2O + 3',5'-Cyclic AMP => AMP in the c. adenosine 3',5'-phosphate 5'-nucleotidohydrolase, no gene assigned.
- GTP => Diphosphate + 3',5'-Cyclic GMP in the c. GTP diphosphate-lyase (cyclizing; 3',5'-cyclic-GMP-forming), no gene assigned.
- H2O + 3',5'-Cyclic GMP => GMP in the c. Guanosine 3',5'-cyclic phosphate 5'-nucleotidohydrolase, no gene assigned.
- ATP + L-Aspartate + 1-(5-Phospho-D-ribosyl)-5-amino-4-imidazolecarboxylate <=> ADP + Orthophosphate + 1-(5'-Phosphoribosyl)-5-amino-4-(N-succinocarboxamide)-imidazole in the c. 1-(5-Phosphoribosyl)-5-amino-4-carboxyimidazole:L-aspartate ligase, no gene assigned.
- ATP + 5-Phosphoribosylamine + Glycine => ADP + Orthophosphate + 5'-Phosphoribosylglycinamide in the c. 5-Phospho-D-ribosylamine:glycine ligase (ADP-forming), no gene assigned.
- 10-Formyltetrahydrofolate + 5'-Phosphoribosylglycinamide => Tetrahydrofolate + 5'-Phosphoribosyl-N-formylglycinamide in the c. 10-Formyltetrahydrofolate:5'-phosphoribosylglycinamide, no gene assigned.
- ATP + H2O + L-Glutamine + 5'-Phosphoribosyl-N-formylglycinamide => ADP + Orthophosphate + L-Glutamate + 2-(Formamido)-N1-(5'-phosphoribosyl)acetamidine in the c. 5'-Phosphoribosylformylglycinamide:L-glutamine amido-ligase, no gene assigned.
- ATP + 2-(Formamido)-N1-(5'-phosphoribosyl)acetamidine => ADP + Orthophosphate + Aminoimidazole ribotide in the c. 2-(Formamido)-N1-(5-phosphoribosyl)acetamidine cyclo-ligase, no gene assigned.

Subsystem: Purine metabolism